One subsystem of C2R02 (sirno/niche_expansion_data), a genome-scale metabolic model of an organism or community that the file does not name: 12 reactions and 7 genes.
The model file names no subsystems; reactions are grouped by the subsystem or pathway that their identifiers have in BiGG, VMH, KEGG or MetaCyc, so a group may be only a fragment of its pathway.

1. N-Acetylneuraminate pyruvate-lyase, EC 2.5.1.56
   N-Acetyl-D-mannosamine + H2O + Phosphoenolpyruvate → N-Acetylneuraminate + Phosphate  (cytosol)
   Genes: SEED_fig_6666666_304726_peg_2288

2. Murein D,D-carboxypeptidase (murein5p3p) (periplasm), EC 3.4.16.4
   H2O + Two linked disacharide pentapeptide and tripeptide murein units (uncrosslinked, middle of chain) → D-Alanine + Two linked disacharide tetrapeptide and tripeptide murein units (uncrosslinked, middle of chain)  (periplasm)
   Genes: SEED_fig_6666666_304726_peg_17

3. Murein polymerizing transglycosylase
   2 Undecaprenyl-diphospho-N-acetylmuramoyl-(N-acetylglucosamine)-L-ala-D-glu-meso-2,6-diaminopimeloyl-D-ala-D-ala [cytosol] → 2 H+ [cytosol] + 2 Undecaprenyl diphosphate [cytosol] + Two linked disacharide pentapeptide murein units (uncrosslinked, middle of chain) [periplasm]
   Genes: SEED_fig_6666666_304726_peg_2704 or SEED_fig_6666666_304726_peg_2892 or SEED_fig_6666666_304726_peg_4459 or (SEED_fig_6666666_304726_peg_2704 and SEED_fig_6666666_304726_peg_4459) or (SEED_fig_6666666_304726_peg_2892 and SEED_fig_6666666_304726_peg_4459)

4. Murein crosslinking transpeptidase 1A:(A2pm->D-ala) (periplasm)
   Two linked disacharide pentapeptide murein units (uncrosslinked, middle of chain) → D-Alanine + Two disacharide linked murein units, pentapeptide crosslinked tetrapeptide (A2pm->D-ala) (middle of chain)  (periplasm)
   Genes: SEED_fig_6666666_304726_peg_14 or SEED_fig_6666666_304726_peg_2135 or SEED_fig_6666666_304726_peg_2704 or SEED_fig_6666666_304726_peg_2892

5. Murein D,D-carboxypeptidase (murein5px4p) (periplasm), EC 3.4.16.4
   H2O + Two disacharide linked murein units, pentapeptide crosslinked tetrapeptide (A2pm->D-ala) (middle of chain) → D-Alanine + Two disacharide linked murein units, tetrapeptide corsslinked tetrapeptide (A2pm->D-ala) (middle of chain)  (periplasm)
   Genes: SEED_fig_6666666_304726_peg_17

6. Murein crosslinking transpeptidase 1B:(A2pm->A2pm) (periplasm)
   Two linked disacharide pentapeptide murein units (uncrosslinked, middle of chain) → D-Alanyl-D-alanine + Two disacharide linked murein units, pentapeptide corsslinked tripeptide (A2pm->A2pm) (middle of chain)  (periplasm)
   Genes: SEED_fig_6666666_304726_peg_2704 or SEED_fig_6666666_304726_peg_2892

7. Murein L,D-carboxypeptidase (murein5px3p) (periplasm), EC 3.4.17.13
   H2O + Two disacharide linked murein units, pentapeptide corsslinked tripeptide (A2pm->A2pm) (middle of chain) → D-Alanyl-D-alanine + Two disacharide linked murein units, tripeptide crosslinked tripeptide (A2pm->A2pm) (middle of chain)  (periplasm)

8. Murein D,D-carboxypeptidase (murein5p5p) (periplasm), EC 3.4.16.4
   H2O + Two linked disacharide pentapeptide murein units (uncrosslinked, middle of chain) → D-Alanine + Two linked disacharide pentapeptide and tetrapeptide murein units (uncrosslinked, middle of chain)  (periplasm)
   Genes: SEED_fig_6666666_304726_peg_17

9. Murein D,D-carboxypeptidase (murein5p4p) (periplasm), EC 3.4.16.4
   H2O + Two linked disacharide pentapeptide and tetrapeptide murein units (uncrosslinked, middle of chain) → D-Alanine + Two linked disacharide tetrapeptide murein units (uncrosslinked, middle of chain)  (periplasm)
   Genes: SEED_fig_6666666_304726_peg_17

10. Murein polymerizing transglycosylase 2 (three linked units)
   Undecaprenyl-diphospho-N-acetylmuramoyl-(N-acetylglucosamine)-L-ala-D-glu-meso-2,6-diaminopimeloyl-D-ala-D-ala [cytosol] + Two linked disacharide pentapeptide murein units (uncrosslinked, middle of chain) [periplasm] → H+ [cytosol] + Undecaprenyl diphosphate [cytosol] + Three linked disacharide pentapeptide murein units (uncrosslinked, middle of chain) [periplasm]
   Genes: SEED_fig_6666666_304726_peg_2704 or SEED_fig_6666666_304726_peg_2892 or SEED_fig_6666666_304726_peg_4459 or (SEED_fig_6666666_304726_peg_2704 and SEED_fig_6666666_304726_peg_4459) or (SEED_fig_6666666_304726_peg_2892 and SEED_fig_6666666_304726_peg_4459)

11. Murein crosslinking transpeptidase 1A:(A2pm->D-ala) (periplasm)
   Three linked disacharide pentapeptide murein units (uncrosslinked, middle of chain) → 2 D-Alanine + Three disacharide linked murein units (pentapeptide crosslinked tetrapeptide (A2pm->D-ala) tetrapeptide corsslinked tetrapeptide (A2pm->D-ala)) (middle of chain)  (periplasm)
   Genes: SEED_fig_6666666_304726_peg_14 or SEED_fig_6666666_304726_peg_2135 or SEED_fig_6666666_304726_peg_2704 or SEED_fig_6666666_304726_peg_2892

12. Murein D,D-carboxypeptidase (murein5px4px4p) (periplasm), EC 3.4.16.4
   H2O + Three disacharide linked murein units (pentapeptide crosslinked tetrapeptide (A2pm->D-ala) tetrapeptide corsslinked tetrapeptide (A2pm->D-ala)) (middle of chain) → D-Alanine + Three disacharide linked murein units (tetrapeptide crosslinked tetrapeptide (A2pm->D-ala) & tetrapeptide corsslinked tetrapeptide (A2pm->D-ala)) (middle of chain)  (periplasm)
   Genes: SEED_fig_6666666_304726_peg_17

Subsystem: Murein Biosynthesis